1950400.0 (lanl/friendlyNets): cyanophycin metabolism
Organism: Bacteroidales bacterium UBA1232
4 reactions and 2 genes.
The model file names no subsystems; reactions are grouped by the subsystem or pathway that their identifiers have in BiGG, VMH, KEGG or MetaCyc, so a group may be only a fragment of its pathway.

- [L-4-(L-arginin-2-N-yl)aspartate]3 + ATP + L-Aspartate <=> cyanophycin primer-L-aspartate + ADP + Phosphate + H+ in the cytosol. rxn46365_c0 (EC 6.3.2.29), encoded by MDA3822456.1.
- ATP + L-Arginine + cyanophycin primer-L-aspartate <=> ADP + Phosphate + [L-4-(L-arginin-2-N-yl)aspartic acid]n in the cytosol. rxn46344_c0 (EC 6.3.2.30), encoded by MDA3822456.1.
- [L-4-(L-arginin-2-N-yl)aspartic acid]n + ATP + L-Aspartate <=> Cyanophycin-aspartate + ADP + Phosphate in the cytosol. CphA (ambiguous) (EC 6.3.2.29), encoded by MDA3822456.1.
- H2O + [L-4-(L-arginin-2-N-yl)aspartic acid]n <=> (2S)-2-{[(3S)-3-azaniumyl-3-carboxylatopropanoyl]amino}-5-{[azaniumyl(imino)methyl]amino}pentanoate in the cytosol. rxn42177_c0 (EC 3.4.15.6), encoded by MDA3822455.1.

Genes: MDA3822456.1, MDA3822455.1